Carbon fixation in photosynthetic organisms - Helicobacter pylori Lithuania75
KEGG pathway hph00710
Organism: Helicobacter pylori Lithuania75 (Prokaryotes > Bacteria > Campylobacterota > Helicobacter)
Projected from a reference pathway through KEGG orthologs, so not all of it need apply to this organism.
Class: Metabolism > Energy metabolism

Reductive pentose phosphate cycle (Calvin cycle) (module M00165, partly present)
(1) CO2 + D-Ribulose 1,5-bisphosphate => 3-Phospho-D-glycerate. Reaction R00024. No gene is listed for this step.
(2) 3-Phospho-D-glycerate => 3-Phospho-D-glyceroyl phosphate. ATP + 3-Phospho-D-glycerate <=> ADP + 3-Phospho-D-glyceroyl phosphate (R01512, EC 2.7.2.3). Catalysed by phosphoglycerate kinase: pgk (HPLT_06750).
(3) 3-Phospho-D-glyceroyl phosphate => D-Glyceraldehyde 3-phosphate. D-Glyceraldehyde 3-phosphate + Orthophosphate + NAD+ <=> 3-Phospho-D-glyceroyl phosphate + NADH + H+ (R01061, EC 1.2.1.12). Catalysed by glyceraldehyde 3-phosphate dehydrogenase (phosphorylating): HPLT_06755, HPLT_04680.
(4) D-Glyceraldehyde 3-phosphate <=> Glycerone phosphate (R01015, EC 5.3.1.1). Catalysed by triosephosphate isomerase (TIM): tpiA (HPLT_01015).
(5) D-Glyceraldehyde 3-phosphate + Glycerone phosphate => D-Fructose 1,6-bisphosphate. D-Fructose 1,6-bisphosphate <=> Glycerone phosphate + D-Glyceraldehyde 3-phosphate (R01068, EC 4.1.2.13). Catalysed by fructose-bisphosphate aldolase, class II: HPLT_00925.
(6) D-Fructose 1,6-bisphosphate => D-Fructose 6-phosphate. D-Fructose 1,6-bisphosphate + H2O <=> D-Fructose 6-phosphate + Orthophosphate (R00762, EC 3.1.3.11). Catalysed by fructose-1,6-bisphosphatase I: HPLT_07905.
(7) D-Fructose 6-phosphate + D-Glyceraldehyde 3-phosphate <=> D-Erythrose 4-phosphate + D-Xylulose 5-phosphate (R01067, EC 2.2.1.1). Catalysed by transketolase: HPLT_01845.
(8) D-Erythrose 4-phosphate + Glycerone phosphate => Sedoheptulose 1,7-bisphosphate. Sedoheptulose 1,7-bisphosphate <=> Glycerone phosphate + D-Erythrose 4-phosphate (R01829, EC 4.1.2.13). Catalysed by fructose-bisphosphate aldolase, class II: HPLT_00925.
(9) From the product of step 7: D-Erythrose 4-phosphate + D-Fructose 6-phosphate => Sedoheptulose 7-phosphate + D-Glyceraldehyde 3-phosphate. Sedoheptulose 7-phosphate + D-Glyceraldehyde 3-phosphate <=> D-Erythrose 4-phosphate + D-Fructose 6-phosphate (R08575, EC 2.2.1.2). Catalysed by transaldolase: HPLT_07440.
(10) From the product of step 8: Sedoheptulose 1,7-bisphosphate => Sedoheptulose 7-phosphate. Reaction R01845. No gene is listed for this step.
(11) Sedoheptulose 7-phosphate + D-Glyceraldehyde 3-phosphate <=> D-Ribose 5-phosphate + D-Xylulose 5-phosphate (R01641, EC 2.2.1.1). Catalysed by transketolase: HPLT_01845.
(12) D-Ribose 5-phosphate <=> D-Ribulose 5-phosphate (R01056, EC 5.3.1.6). Catalysed by ribose 5-phosphate isomerase B: HPLT_02850.
(13) From the product of step 11: D-Xylulose 5-phosphate => D-Ribulose 5-phosphate. D-Ribulose 5-phosphate <=> D-Xylulose 5-phosphate (R01529, EC 5.1.3.1). Catalysed by ribulose-phosphate 3-epimerase: HPLT_07910.
(14) D-Ribulose 5-phosphate => D-Ribulose 1,5-bisphosphate. Reaction R01523. No gene is listed for this step.
